Fatty acid oxidation in Bacillus atrophaeus str Dugway
Subsystem of AGORA2 Bacillus atrophaeus str Dugway, a genome-scale metabolic model of Bacillus atrophaeus str Dugway, version 2.01. It holds 15 reactions and 26 genes.

- Acetyl-CoA + Butanoyl-CoA <=> 3-Oxohexanoyl-CoA + CoA in the cytosol. acetyl-CoA C-acyltransferase (butanoyl-CoA) (r) (EC 2.3.1.16), encoded by BATR_RS06155 or BATR_RS03815 or (WP_003325490.1 or BATR_RS03815 or AAHT65_RS02290 [WP_003327007.1]).
- Acetyl-CoA + Hexanoyl-CoA (n-C6:0CoA) <=> 3-Oxooctanoyl-CoA + CoA in the cytosol. acetyl-CoA C-acyltransferase (hexanoyl-CoA) (r) (EC 2.3.1.16), encoded by BATR_RS06155 or BATR_RS03815.
- Acetyl-CoA + Octanoyl-CoA (n-C8:0CoA) <=> 3-Oxodecanoyl-CoA + CoA in the cytosol. acetyl-CoA C-acyltransferase (octanoyl-CoA) (r) (EC 2.3.1.16), encoded by BATR_RS06155 or BATR_RS03815.
- Acetyl-CoA + Decanoyl-CoA (n-C10:0CoA) <=> 3-Oxododecanoyl-CoA + CoA in the cytosol. acetyl-CoA C-acyltransferase (decanoyl-CoA) (r) (EC 2.3.1.16), encoded by BATR_RS06155 or BATR_RS03815.
- Acetyl-CoA + Dodecanoyl-CoA (n-C12:0CoA) <=> 3-Oxotetradecanoyl-CoA + CoA in the cytosol. acetyl-CoA C-acyltransferase (dodecanoyl-CoA) (r) (EC 2.3.1.16), encoded by BATR_RS06155 or BATR_RS03815.
- Acetyl-CoA + Tetradecanoyl-CoA (n-C14:0CoA) <=> 3-oxopalmitoyl-CoA(4-) + CoA in the cytosol. acetyl-CoA C-acyltransferase (tetradecanoyl-CoA) (r) (EC 2.3.1.16), encoded by BATR_RS06155 or BATR_RS03815.
- H2O + O-Acylcarnitine <=> R total + L-Carnitine + H+ in the cytosol. O-Acylcarnitine acylhydrolase, encoded by BATR_RS08380.
- Acetyl-CoA + ATP + Bicarbonate => ADP + H+ + Malonyl-CoA + phosphate in the cytosol. Acetyl Coenzyme A Carboxylase (EC 6.4.1.2), encoded by WP_034718312.1.
- acyl carrier protein + Malonyl-CoA <=> CoA + Malonyl-[acyl-carrier protein] in the cytosol. Malonyl Coenzyme A-Acp Transacylase (EC 2.3.1.85), encoded by WP_003328979.1 or BATR_RS09875 or WP_003328849.1 or WP_003325992.1 or BATR_RS20135 or BATR_RS15495 or BATR_RS15490 or BATR_RS15485.
- Malonate + Acetyl-ACP <=> Acetate + Malonyl-[acyl-carrier protein] in the cytosol. acetyl-[acyl-carrier-protein]: malonateS-[acyl-carrier-protein]transferase, encoded by AAHT65_RS00500 [WP_003325043.1].
- acyl carrier protein + Acetyl-CoA <=> Acetyl-ACP + CoA in the cytosol. Acetyl Coenzyme A Acp Transacylase (EC 2.3.1.38), encoded by (BATR_RS15995 or BATR_RS04525) and (BATR_RS16535 or BATR_RS16000).
- (S)-3-Hydroxyacyl-CoA + NAD+ <=> 3-Oxoacyl-CoA + H+ + NADH in the cytosol. (3S)-3-Hydroxyacyl-CoA:NAD+ oxidoreductase, encoded by BATR_RS03820 or WP_003327006.1.
- 3-Hydroxybutanoyl-CoA + NADP+ <=> Acetoacetyl-CoA + 2 H+ + NADPH in the cytosol. (S)-3-Hydroxybutanoyl-CoA:NADP+ oxidoreductase, encoded by WP_003325491.1 or BATR_RS06150.
- H2O + (9S,10S)-10-Hydroxy-9-(phosphonooxy)octadecanoate <=> (9S,10S)-9,10-Dihydroxyoctadecanoate + H+ + phosphate in the cytosol. (9S,10S)-10-hydroxy-9-(phosphonooxy)octadecanoate phosphohydrolase, encoded by WP_003325733.1.
- O2 + Palmitoyl-CoA (n-C16:0CoA) + All-trans-Retinol => Retinyl Palmitate + CoA + H2O in the cytosol. Palmitoyl-CoA:retinol O-acyltransferase, encoded by BATR_RS12975 or pta [WP_003326463.1].